# Cardiolipin Biosynthesis CL(22:5(4Z,7Z,10Z,13Z,16Z)/22:6(4Z,7Z,10Z,13Z,16Z,19Z)/22:5(4Z,7Z,10Z,13Z,16Z)/16:1(9Z)) (SMP0287679)

Organism: Homo sapiens
Category: Metabolite Pathway / Metabolic

## Description
Cardiolipin (CL) is an important component of the inner mitochondrial membrane where it constitutes about 20% of the total lipid composition. It is essential for the optimal function of numerous enzymes that are involved in mitochondrial energy metabolism (Wikipedia). Cardiolipin biosynthesis occurs mainly in the mitochondria, but there also exists an alternative synthesis route for CDP-diacylglycerol that takes place in the endoplasmic reticulum. This second route may supplement this pathway. All membrane-localized enzymes are coloured dark green in the image. First, dihydroxyacetone phosphate (or glycerone phosphate) from glycolysis is used by the cytosolic enzyme glycerol-3-phosphate dehydrogenase [NAD(+)] to synthesize sn-glycerol 3-phosphate. Second, the mitochondrial outer membrane enzyme glycerol-3-phosphate acyltransferase esterifies an acyl-group to the sn-1 position of sn-glycerol 3-phosphate to form 1-acyl-sn-glycerol 3-phosphate (lysophosphatidic acid or LPA). Third, the enzyme 1-acyl-sn-glycerol-3-phosphate acyltransferase converts LPA into phosphatidic acid (PA or 1,2-diacyl-sn-glycerol 3-phosphate) by esterifying an acyl-group to the sn-2 position of the glycerol backbone. PA is then transferred to the inner mitochondrial membrane to continue cardiolipin synthesis. Fourth, magnesium-dependent phosphatidate cytidylyltransferase catalyzes the conversion of PA into CDP-diacylglycerol. Fifth, CDP-diacylglycerol--glycerol-3-phosphate 3-phosphatidyltransferase synthesizes phosphatidylglycerophosphate (PGP). Sixth, phosphatidylglycerophosphatase and protein-tyrosine phosphatase dephosphorylates PGP to form phosphatidylglycerol (PG). Last, cardiolipin synthase catalyzes the synthesis of cardiolipin by transferring a phosphatidyl group from a second CDP-diacylglycerol to PG. It requires a divalent metal cation cofactor.

## Proteins
Glycerol-3-phosphate dehydrogenase [NAD(+)], cytoplasmic (GPD1, P21695); 1-Acyl-sn-glycerol-3-phosphate acyltransferase epsilon (AGPAT5, Q9NUQ2); Phosphatidate cytidylyltransferase 2 (CDS2, O95674); CDP-diacylglycerol--glycerol-3-phosphate 3-phosphatidyltransferase, mitochondrial (PGS1, Q32NB8); Phosphatidylglycerophosphatase and protein-tyrosine phosphatase 1 (PTPMT1, Q8WUK0); Cardiolipin synthase (CRLS1, Q9UJA2); Glycerol-3-phosphate acyltransferase

## Genes in the diagram
GPAM

## Metabolites
CDP-DG(22:5(4Z,7Z,10Z,13Z,16Z)/16:1(9Z)); CDP-DG(22:5(4Z,7Z,10Z,13Z,16Z)/22:6(4Z,7Z,10Z,13Z,16Z,19Z)); Coenzyme A; Cytidine monophosphate; Cytidine triphosphate; Dihydroxyacetone phosphate; Docosahexaenoyl-CoA; Glycerol 3-phosphate; Hydrogen Ion; LysoPA(22:5(4Z,7Z,10Z,13Z,16Z)/0:0); NAD; NADH; Osbondoyl-CoA; PA(22:5(4Z,7Z,10Z,13Z,16Z)/22:6(4Z,7Z,10Z,13Z,16Z,19Z)); PG(16:0/16:0); PGP(22:5(4Z,7Z,10Z,13Z,16Z)/22:6(4Z,7Z,10Z,13Z,16Z,19Z)); Phosphate; Pyrophosphate; Water

## Reactions among these elements
1. Dihydroxyacetone phosphate + NADH => Glycerol 3-phosphate + NAD; catalyst: Glycerol-3-phosphate dehydrogenase [NAD(+)], cytoplasmic (GPD1)
2. Osbondoyl-CoA + Glycerol 3-phosphate => Coenzyme A + LysoPA(22:5(4Z,7Z,10Z,13Z,16Z)/0:0); catalyst: Glycerol-3-phosphate acyltransferase (GPAM)
3. LysoPA(22:5(4Z,7Z,10Z,13Z,16Z)/0:0) + Docosahexaenoyl-CoA => PA(22:5(4Z,7Z,10Z,13Z,16Z)/22:6(4Z,7Z,10Z,13Z,16Z,19Z)) + Coenzyme A; catalyst: 1-Acyl-sn-glycerol-3-phosphate acyltransferase epsilon (AGPAT5)
4. Cytidine triphosphate + PA(22:5(4Z,7Z,10Z,13Z,16Z)/22:6(4Z,7Z,10Z,13Z,16Z,19Z)) => Pyrophosphate + CDP-DG(22:5(4Z,7Z,10Z,13Z,16Z)/22:6(4Z,7Z,10Z,13Z,16Z,19Z)); catalyst: Phosphatidate cytidylyltransferase 2 (CDS2)
5. CDP-DG(22:5(4Z,7Z,10Z,13Z,16Z)/22:6(4Z,7Z,10Z,13Z,16Z,19Z)) + Glycerol 3-phosphate => PGP(22:5(4Z,7Z,10Z,13Z,16Z)/22:6(4Z,7Z,10Z,13Z,16Z,19Z)) + Cytidine monophosphate; catalyst: CDP-diacylglycerol--glycerol-3-phosphate 3-phosphatidyltransferase, mitochondrial (PGS1)

## References
PMID 16678169, PMID 21173190, PMID 22409430, PMID 16460752, PMID 24549054, PMID 7772607, PMID 14702039, PMID 17974005